One subsystem of AGORA2 Escherichia coli 2850400, a genome-scale metabolic model of Escherichia coli 2850400, version 2.01: 44 reactions and 67 genes.

reaction | equation | compartment | EC | gene rule | PMID
1-Pyrroline-4-hydroxy-2-carboxylate aminohydrolase (decyclizing) | 1-Pyrroline-4-hydroxy-2-carboxylate + H2O + H+ <-> 2,5-Dioxopentanoate + Ammonium | cytosol | 3.5.4.22 | EC2850400_RS21490 | -
5-deoxyadenosine nuclosidase | 5-Deoxyadenosine + H2O -> 5-deoxyribose + Adenine | cytosol | - | - | -
Trans-aconitate methyltransferase | trans-Aconitate + S-Adenosyl-L-methionine -> E-3-carboxy-2-pentenedioate 6-methyl ester + S-Adenosyl-L-homocysteine | cytosol | 2.1.1.144 | WP_001466177.1 or EC2850400_RS15650 | -
S-Adenosyl-L-methionine:[myelin-basic-protein]-arginine N-omega methyltransferase | S-Adenosyl-L-methionine + [Myeline basic protein] L-arginine <-> S-Adenosyl-L-homocysteine + H+ + [Myeline basic protein] N(omega)-methyl-L-arginine | cytosol | - | WP_000096015.1 | -
acetylornithine transaminase | N(2)-acetyl-L-ornithine + 2-Oxoglutarate <-> 2-acetamido-5-oxopentanoate + L-glutamate | cytosol | 2.6.1.11 | 1116018.3.4381_7.peg | -
glutamate 5-kinase | ATP + L-glutamate -> ADP + L-Glutamate 5-phosphate | cytosol | 2.7.2.11 | 1116018.3.264.peg | -
Glutamate-5-semialdehyde dehydrogenase, reversible | L-Glutamate 5-phosphate + H+ + NADPH <-> L-Glutamate 5-semialdehyde + NADP+ + phosphate | cytosol | 1.2.1.41 | 1116018.3.265.peg | -
ornithine transacetylase | N(2)-acetyl-L-ornithine + L-glutamate <-> N-acetyl-L-glutamate(2-) + Ornithine | cytosol | 2.3.1.35 | 1116018.3.4380_17.peg | -
acetylglutamate kinase | N-acetyl-L-glutamate(2-) + ATP -> N-acetyl-L-gamma-glutamyl phosphate(3-) + ADP | cytosol | 2.7.2.8 | (WP_001295507.1 or EC2850400_RS03150) or (WP_001295507.1 or EC2850400_RS03150) | -
L-Arginine:glycine amidinotransferase | 4-Aminobutanoate + L-arginine <-> 4-Guanidinobutanoate + Ornithine | cytosol | - | EC2850400_RS23375 or EC2850400_RS19135 or EC2850400_RS03210 or WP_001389213.1 | -
4-Guanidinobutanoate amidinohydrolase | 4-Guanidinobutanoate + H2O <-> 4-Aminobutanoate + Urea | cytosol | - | EC2850400_RS21855 or WP_001299008.1 | -
Adenosylmethionine Decarboxylase | S-Adenosyl-L-methionine + H+ -> S-Adenosylmethioninamine + CO2 | cytosol | 4.1.1.50 | EC2850400_RS22850 | -
allophanate hydrolase | Allophanate + H2O + 3 H+ -> 2 CO2 + 2 Ammonium | cytosol | 3.5.1.54 | EC2850400_RS20120 and EC2850400_RS20125 | -
amidase | 4-Guanidinobutanamide + H2O -> 4-Guanidinobutanoate + Ammonium | cytosol | 3.5.1.4 | EC2850400_RS22280 | -
amidase | H2O + 2-Phenylacetamide -> Ammonium + phenylacetate | cytosol | 3.5.1.4 | EC2850400_RS22280 | -
amidase | Acetamide + H2O -> Acetate + Ammonium | cytosol | 3.5.1.4 | EC2850400_RS22280 | -
amidase | Acrylamide + H2O -> acrylate + Ammonium | cytosol | 3.5.1.4 | EC2850400_RS22280 | -
arginine decarboxylase | L-arginine + H+ -> agmatinium(2+) + CO2 | cytosol | 4.1.1.19 | EC2850400_RS02310 or EC2850400_RS08545 or (WP_001295380.1 or WP_001715899.1) | -
agmatinase | agmatinium(2+) + H2O -> Putrescine + Urea | cytosol | 3.5.3.11 | WP_000105566.1 or EC2850400_RS08555 | -
Spermidine:putrescine 4-aminobutyltransferase | Putrescine + Spermidine <-> trimethylenediaminium + Homospermidine | cytosol | - | WP_001356125.1 or EC2850400_RS03250 | -
Putrescine:putrescine 4-aminobutyltransferase (ammonia-forming) | 2 Putrescine <-> Homospermidine + Ammonium | cytosol | - | EC2850400_RS03250 or WP_001356125.1 | -
Putrescine Transaminase | 2-Oxoglutarate + Putrescine -> 4-Aminobutanal + L-glutamate | cytosol | 2.6.1.29 | WP_001715682.1 or EC2850400_RS07330 | -
Arginine racemase | L-arginine <-> D-arginine | cytosol | - | EC2850400_RS11215 or EC2850400_RS03305 | -
Arginine succinyltransferase | L-arginine + Succinyl-CoA -> CoA + H+ + N2-Succinyl-L-arginine | cytosol | 2.3.1.109 | EC2850400_RS14215 or WP_000989417.1 | -
Succinylarginine dihydrolase | 2 H2O + 2 H+ + N2-Succinyl-L-arginine -> CO2 + 2 Ammonium + N2-Succinyl-L-ornithine | cytosol | 2.6.1.69 | WP_001715337.1 or EC2850400_RS14225 | -
Succinylornithine transaminase | 2-Oxoglutarate + N2-Succinyl-L-ornithine -> L-glutamate + N2-Succinyl-L-glutamate 5-semialdehyde | cytosol | 2.6.1.81 | EC2850400_RS14210 | -
Succinylglutamic semialdehyde dehydrogenase | H2O + NAD+ + N2-Succinyl-L-glutamate 5-semialdehyde -> 2 H+ + NADH + N2-Succinyl-L-glutamate | cytosol | 1.2.1.71 | EC2850400_RS14220 | -
Succinylglutamate desuccinylase | H2O + N2-Succinyl-L-glutamate -> L-glutamate + Succinate | cytosol | 3.5.1.96 | (EC2850400_RS14230 or WP_001387969.1) or (WP_001387969.1 or EC2850400_RS14230) | -
Carbamate kinase | ATP + CO2 + Ammonium -> ADP + Carbamoyl phosphate + 2 H+ | cytosol | - | EC2850400_RS21940 or WP_001630329.1 or WP_000855388.1 or WP_000661649.1 or EC2850400_RS20955 | -
N-acetylornithine carbamoyltransferase | N(2)-acetyl-L-ornithine + Carbamoyl phosphate -> N-Acetyl-L-citrulline + phosphate | cytosol | 2.1.3.9 | EC2850400_RS10775 or WP_000098614.1 or WP_000087280.1 or EC2850400_RS08600 | -
Creatinine iminohydrolase | creatinine + H2O + H+ <-> N-Methylhydantoin + Ammonium | cytosol | - | EC2850400_RS16815 or WP_001176295.1 | -
L-Erythro-4-Hydroxyglutamate:2-Oxoglutarate Aminotransferase | 2-Oxoglutarate + erythro-4-hydroxy-L-glutamate(1-) -> 4-hydroxy-2-oxoglutarate(2-) + L-glutamate | cytosol | 2.6.1.1 | WP_000462687.1 or EC2850400_RS18550 | -
2-dehydro-3-deoxy-phosphogluconate aldolase | 4-hydroxy-2-oxoglutarate(2-) <-> glyoxylate + Pyruvate | cytosol | 4.1.2.14 | (EC2850400_RS13690 and (EC2850400_RS08590 or EC2850400_RS13690)) or (EC2850400_RS13690 or EC2850400_RS08590) | -
gamma-glutamyl-gamma aminobutyric acid dehydrogenase | gamma-glutamyl-gamma-butyraldehyde + H2O + NADP+ <-> gamma-glutamyl-gamma aminobutyric acid + 2 H+ + NADPH | cytosol | 1.2.1.- | EC2850400_RS16695 or (EC2850400_RS05810 or WP_001715749.1 or WP_001289162.1) | -
Gamma-glutamyl-gamma aminobutyric acid dehydrogenase, NAD | gamma-glutamyl-gamma-butyraldehyde + H2O + NAD+ <-> gamma-glutamyl-gamma aminobutyric acid + 2 H+ + NADH | cytosol | 1.2.1.- | EC2850400_RS16695 or (WP_001715749.1 or WP_001289162.1 or EC2850400_RS05810) | -
methylthioadenosine nucleosidase | 5-Methylthioadenosine + H2O -> 5-Methylthio-D-ribose + Adenine | cytosol | 3.2.2.16 | EC2850400_RS22670 and EC2850400_RS22670 | -
L-ProlineNADP+ 5-oxidoreductase | NADP+ + L-proline <-> 1-Pyrroline-5-carboxylate + 2 H+ + NADPH | cytosol | 1.5.1.2 | WP_001295331.1 or EC2850400_RS21615 | -
L-ProlineNAD+ 5-Oxidoreductase | NAD+ + L-proline -> 1-Pyrroline-5-carboxylate + 2 H+ + NADH | cytosol | 1.5.1.2, 1.5.99.8 | EC2850400_RS21615 or WP_001295331.1 | -
Proline Dehydrogenase | FAD + L-proline -> 1-Pyrroline-5-carboxylate + FADH2 + H+ | cytosol | 1.5.-.-, 1.5.99.8 | EC2850400_RS18130 | -
Proline dehydrogenase (trans-4-Hydroxy-L-proline) | trans-4-hydroxy-L-proline + FAD <-> L-1-Pyrroline-3-hydroxy-5-carboxylate + FADH2 + H+ | cytosol | 1.5.99.8 | EC2850400_RS18130 | -
Glutathionylspermidine amidase | Glutathionylspermidine + H2O -> Reduced glutathione + Spermidine | cytosol | 3.5.1.78 | EC2850400_RS07800 | -
Glutathionylspermidine synthetase | ATP + Reduced glutathione + Spermidine -> ADP + Glutathionylspermidine + H+ + phosphate | cytosol | 6.3.1.8 | WP_001390906.1 or EC2850400_RS07800 | -
Spermidine acetyltransferase | Acetyl-CoA + Spermidine -> N(1)-acetylspermidinium(2+) + CoA + H+ | cytosol | 2.3.1.57 | EC2850400_RS15015 or WP_001138584.1 | -
Spermidine acetyltransferase (N8) | Acetyl-CoA + Spermidine -> CoA + H+ + N(8)-acetylspermidinium(2+) | cytosol | 2.3.1.57, 2.6.1.29 | EC2850400_RS15015 or WP_001138584.1 | -

Genes: EC2850400_RS21490, EC2850400_RS21855, WP_001299008.1, WP_001295507.1, EC2850400_RS03150, EC2850400_RS10775, WP_000098614.1, WP_000087280.1, EC2850400_RS08600, WP_001466177.1, EC2850400_RS15650, 1116018.3.4381_7.peg, EC2850400_RS22850, WP_000105566.1, EC2850400_RS08555, EC2850400_RS20120, EC2850400_RS20125, EC2850400_RS22280, EC2850400_RS23375, EC2850400_RS19135, EC2850400_RS03210, WP_001389213.1, EC2850400_RS02310, EC2850400_RS08545, WP_001295380.1, WP_001715899.1, EC2850400_RS11215, EC2850400_RS03305, EC2850400_RS14215, WP_000989417.1, EC2850400_RS21940, WP_001630329.1, WP_000855388.1, WP_000661649.1, EC2850400_RS20955, EC2850400_RS16815, WP_001176295.1, EC2850400_RS13690, EC2850400_RS08590, WP_000462687.1, EC2850400_RS18550, 1116018.3.265.peg, EC2850400_RS16695, EC2850400_RS05810, WP_001715749.1, WP_001289162.1, 1116018.3.264.peg, EC2850400_RS07800, WP_001390906.1, WP_000096015.1, EC2850400_RS22670, 1116018.3.4380_17.peg, WP_001295331.1, EC2850400_RS21615, EC2850400_RS18130, WP_001356125.1, EC2850400_RS03250, WP_001715682.1, EC2850400_RS07330, WP_001715337.1, EC2850400_RS14225, EC2850400_RS14230, WP_001387969.1, EC2850400_RS14220, EC2850400_RS14210, EC2850400_RS15015, WP_001138584.1

Subsystem: Arginine and proline metabolism